Transport, extracellular in Bacillus subtilis subsp subtilis str JH642 (part 1 of 2)
Subsystem of AGORA2 Bacillus subtilis subsp subtilis str JH642, a genome-scale metabolic model of Bacillus subtilis subsp subtilis str JH642, version 2.01. It holds 219 reactions and 204 genes.

1. 1,2 diacylglycerol transport (extracellular to cytoplasm, n-C18:0)
   1,2-Diacyl-sn-glycerol (dioctadecanoyl, n-C18:0) [extracellular space] => 1,2-Diacyl-sn-glycerol (dioctadecanoyl, n-C18:0) [cytosol]

2. 2-Oxobutanoate transport via proton symport, reversible
   2-Oxobutanoate [extracellular space] + H+ [extracellular space] <=> 2-Oxobutanoate [cytosol] + H+ [cytosol]

3. 3-Hydroxyphenylacetate transport in via proton symport reversible
   3-Hydroxyphenylacetate [extracellular space] + H+ [extracellular space] <=> 3-Hydroxyphenylacetate [cytosol] + H+ [cytosol]

4. (3,4-dihydroxyphenyl)acetate transport in via proton symport reversible
   (3,4-dihydroxyphenyl)acetate [extracellular space] + H+ [extracellular space] <=> (3,4-dihydroxyphenyl)acetate [cytosol] + H+ [cytosol]

5. 4-Hydroxybenzoate transport via proton symport
   4-hydroxybenzoate [extracellular space] + H+ [extracellular space] <=> 4-hydroxybenzoate [cytosol] + H+ [cytosol]
   MetaNetX MNXR5264

6. 5-Aminosalicylic Acid (Mesalamine) transport via proton symport
   5-Aminosalicylic Acid (Mesalamine) [extracellular space] + H+ [extracellular space] <=> 5-Aminosalicylic Acid (Mesalamine) [cytosol] + H+ [cytosol]

7. Transport of 4-Aminobutyrate  via Proton Symport, Reversible
   4-Aminobutanoate [extracellular space] + H+ [extracellular space] <=> 4-Aminobutanoate [cytosol] + H+ [cytosol]
   Genes: JH642_RS03590
   MetaNetX MNXR94994

8. 4-Aminobenzoyl-Beta-Alanine transport via proton symport
   4-Aminobenzoyl-Beta-Alanine [extracellular space] + H+ [extracellular space] <=> 4-Aminobenzoyl-Beta-Alanine [cytosol] + H+ [cytosol]

9. N-Acetyl-5-Aminosalicylic Acid permease
   N-Acetyl-5-Aminosalicylic Acid [cytosol] <=> N-Acetyl-5-Aminosalicylic Acid [extracellular space]

10. N-Acetyl-D-glucosamine transport via PEP:Pyr PTS, EC 2.7.1.69
   N-acetyl-D-glucosamine [extracellular space] + Phosphoenolpyruvate [cytosol] => N-acetyl-D-glucosamine 6-phosphate(2-) [cytosol] + Pyruvate [cytosol]
   Genes: unknown gene and JH642_RS04310 and JH642_RS04310 and JH642_RS07750
   MetaNetX MNXR81468

11. N-Acetylisoniazid permease
   N-Acetylisoniazid [cytosol] <=> N-Acetylisoniazid [extracellular space]

12. R acetoin diffusion
   (R)-Acetoin [extracellular space] <=> (R)-Acetoin [cytosol]

13. acetate transporter
   Acetate [extracellular space] <=> Acetate [cytosol]

14. Adenosine Transport Cnt3
   Adenosine [extracellular space] + H+ [extracellular space] <=> Adenosine [cytosol] + H+ [cytosol]
   MetaNetX MNXR491

15. 2-oxoglutarate reversible transport via symport
   2-Oxoglutarate [extracellular space] + H+ [extracellular space] <=> 2-Oxoglutarate [cytosol] + H+ [cytosol]
   Genes: JH642_RS04240 or (JH642_RS10180 or JH642_RS15070)
   MetaNetX MNXR599

16. L-alanyl-L-aspartate transport via ABC system
   L-alanyl-L-aspartate [extracellular space] + ATP [cytosol] + H2O [cytosol] => ADP [cytosol] + L-alanyl-L-aspartate [cytosol] + H+ [cytosol] + phosphate [cytosol]
   Genes: (JH642_RS06360 or JH642_RS06310 or JH642_RS07230) or (JH642_RS06325 or JH642_RS06350) or (JH642_RS06305 or JH642_RS06355) or JH642_RS07210 or (JH642_RS06340 or JH642_RS06315 or JH642_RS05895)
   MetaNetX MNXR66728

17. L-alanyl-L-glutamine transport via ABC system
   L-alanyl-L-glutamine [extracellular space] + ATP [cytosol] + H2O [cytosol] => ADP [cytosol] + L-alanyl-L-glutamine [cytosol] + H+ [cytosol] + phosphate [cytosol]
   Genes: (JH642_RS06360 or JH642_RS07230 or JH642_RS06310) or (JH642_RS06350 or JH642_RS06325) or (JH642_RS06355 or JH642_RS06305) or JH642_RS07210 or (JH642_RS06340 or JH642_RS05895 or JH642_RS06315)
   MetaNetX MNXR66733

18. L-alanyl-L-glutamate transport via ABC system
   L-alanyl-L-glutamate [extracellular space] + ATP [cytosol] + H2O [cytosol] => ADP [cytosol] + L-alanyl-L-glutamate [cytosol] + H+ [cytosol] + phosphate [cytosol]
   Genes: (JH642_RS06360 or JH642_RS06310 or JH642_RS07230) or (JH642_RS06350 or JH642_RS06325) or (JH642_RS06305 or JH642_RS06355) or JH642_RS07210 or (JH642_RS06315 or JH642_RS05895 or JH642_RS06340)
   MetaNetX MNXR27782

19. L-alanylglycine transport via ABC system
   L-alanylglycine [extracellular space] + ATP [cytosol] + H2O [cytosol] => ADP [cytosol] + L-alanylglycine [cytosol] + H+ [cytosol] + phosphate [cytosol]
   Genes: (JH642_RS07230 or JH642_RS06310 or JH642_RS06360) or (JH642_RS06350 or JH642_RS06325) or (JH642_RS06305 or JH642_RS06355) or JH642_RS07210 or (JH642_RS06315 or JH642_RS05895 or JH642_RS06340)
   MetaNetX MNXR66734

20. L-alanyl-L-histidine transport via ABC system
   L-alanyl-L-histidine [extracellular space] + ATP [cytosol] + H2O [cytosol] => ADP [cytosol] + L-alanyl-L-histidine [cytosol] + H+ [cytosol] + phosphate [cytosol]
   Genes: (JH642_RS06310 or JH642_RS07230 or JH642_RS06360) or (JH642_RS06325 or JH642_RS06350) or (JH642_RS06355 or JH642_RS06305) or JH642_RS07210 or (JH642_RS06340 or JH642_RS06315 or JH642_RS05895)
   MetaNetX MNXR66735

21. L-alanyl-L-leucine transport via ABC system
   L-alanyl-L-leucine [extracellular space] + ATP [cytosol] + H2O [cytosol] => ADP [cytosol] + L-alanyl-L-leucine [cytosol] + H+ [cytosol] + phosphate [cytosol]
   Genes: (JH642_RS06360 or JH642_RS07230 or JH642_RS06310) or (JH642_RS06325 or JH642_RS06350) or (JH642_RS06355 or JH642_RS06305) or JH642_RS07210 or (JH642_RS06315 or JH642_RS05895 or JH642_RS06340)
   MetaNetX MNXR66736

22. Transport of Alanine via Pat4
   L-alanine [extracellular space] <=> L-alanine [cytosol]
   Genes: 535025.4.1677.peg or 535025.4.3945.peg

23. L-alanyl-L-threonine transport via ABC system
   L-alanyl-L-threonine [extracellular space] + ATP [cytosol] + H2O [cytosol] => ADP [cytosol] + L-alanyl-L-threonine [cytosol] + H+ [cytosol] + phosphate [cytosol]
   Genes: (JH642_RS06360 or JH642_RS06310 or JH642_RS07230) or (JH642_RS06350 or JH642_RS06325) or (JH642_RS06355 or JH642_RS06305) or JH642_RS07210 or (JH642_RS05895 or JH642_RS06315 or JH642_RS06340)
   MetaNetX MNXR79909

24. Alanine-Sodium Symporter
   L-alanine [extracellular space] + Sodium [extracellular space] => L-alanine [cytosol] + Sodium [cytosol]
   Genes: JH642_RS15100
   MetaNetX MNXR95692

25. Allatoin transport in via proton symport
   Allantoin [extracellular space] + H+ [extracellular space] <=> Allantoin [cytosol] + H+ [cytosol]
   Genes: JH642_RS19695
   MetaNetX MNXR81660

26. arbutin transport via PEP:Pyr PTS
   Arbutin [extracellular space] + Phosphoenolpyruvate [cytosol] => Arbutin 6-phosphate [cytosol] + Pyruvate [cytosol]
   Genes: (JH642_RS21155 or JH642_RS24230) and unknown gene and JH642_RS07750 and (JH642_RS24230 or JH642_RS21155) and (JH642_RS21155 or JH642_RS24230)
   MetaNetX MNXR27756

27. L-arabinose transport via ABC system, EC 3.6.3.17
   L-arabinose [extracellular space] + ATP [cytosol] + H2O [cytosol] => ADP [cytosol] + L-arabinose [cytosol] + H+ [cytosol] + phosphate [cytosol]
   Genes: (JH642_RS16355 and JH642_RS16360 and JH642_RS16350) or (JH642_RS20915 or JH642_RS17655) or (unknown gene and JH642_RS15575 and JH642_RS15580)
   MetaNetX MNXR774

28. L-arabinose transport via proton symport
   L-arabinose [extracellular space] + H+ [extracellular space] <=> L-arabinose [cytosol] + H+ [cytosol]
   Genes: JH642_RS18410
   MetaNetX MNXR775

29. L-arginine transport via ABC system, EC 3.6.3.21
   L-arginine [extracellular space] + ATP [cytosol] + H2O [cytosol] => ADP [cytosol] + L-arginine [cytosol] + H+ [cytosol] + phosphate [cytosol]
   Genes: 535025.4.3617.peg or 535025.4.3618_28.peg or 535025.4.3619_29.peg
   MetaNetX MNXR785

30. Y+Lat2 Utilized Transport
   L-arginine [extracellular space] + Ornithine [cytosol] <=> L-arginine [cytosol] + Ornithine [extracellular space]
   Genes: 535025.4.420.peg
   MetaNetX MNXR30738

31. L arginine transport in via proton symport
   L-arginine [extracellular space] + H+ [extracellular space] => L-arginine [cytosol] + H+ [cytosol]
   Genes: JH642_RS21710 or JH642_RS20370
   MetaNetX MNXR786

32. arsenobetaine transport in via ABC system
   Arsenobetaine [extracellular space] + ATP [cytosol] + H2O [cytosol] => ADP [cytosol] + Arsenobetaine [cytosol] + H+ [cytosol] + phosphate [cytosol]
   Genes: unknown gene and JH642_RS01770 and JH642_RS01775
   MetaNetX MNXR79898

33. arsenobetaine transport in via proton symport
   Arsenobetaine [extracellular space] + H+ [extracellular space] <=> Arsenobetaine [cytosol] + H+ [cytosol]
   Genes: JH642_RS16255
   MetaNetX MNXR79899

34. arsenite transport via diffusion
   arsenite [extracellular space] <=> arsenite [cytosol]
   Genes: JH642_RS03010 or JH642_RS19470
   MetaNetX MNXR854

35. Arsenate transport via permease
   arsenate [extracellular space] <=> arsenate [cytosol]
   Genes: JH642_RS19470 or JH642_RS03010
   MetaNetX MNXR66725

36. Aspartate transport via proton symport (2 H) irreversible
   L-aspartate [extracellular space] + 2 H+ [extracellular space] => L-aspartate [cytosol] + 2 H+ [cytosol]
   Genes: JH642_RS02505

37. L-aspartate reversible transport via proton symport
   L-aspartate [extracellular space] + H+ [extracellular space] <=> L-aspartate [cytosol] + H+ [cytosol]
   Genes: (unknown gene and JH642_RS01430) or JH642_RS05705
   MetaNetX MNXR873

38. Transport of (R)-3-hydroxybutanoate [extraorganism-cytosol](passive)
   (R)-3-hydroxybutyrate [extracellular space] <=> (R)-3-hydroxybutyrate [cytosol]
   Genes: JH642_RS21015
   MetaNetX MNXR29431

39. R R butanediol transport inout via diffusion reversible
   R R 2 3 Butanediol [cytosol] <=> R R 2 3 Butanediol [extracellular space]

40. Biotin transport via ABC system
   ATP [cytosol] + Biotin [extracellular space] + H2O [cytosol] => ADP [cytosol] + Biotin [cytosol] + H+ [cytosol] + phosphate [cytosol]
   MetaNetX MNXR27598

41. butanesulfonate transport via ABC system
   ATP [cytosol] + butanesulfonate [extracellular space] + H2O [cytosol] => ADP [cytosol] + butanesulfonate [cytosol] + H+ [cytosol] + phosphate [cytosol]
   Genes: JH642_RS04985 and JH642_RS04975 and JH642_RS04980
   MetaNetX MNXR55116

42. Benzamide transport via proton symport
   Benzamide [extracellular space] + H+ [extracellular space] <=> Benzamide [cytosol] + H+ [cytosol]

43. Balsalazide transport via proton symport
   Balsalazide [extracellular space] + H+ [extracellular space] <=> Balsalazide [cytosol] + H+ [cytosol]

44. beta-glucuronidase reaction product export Benzoate
   benzoate [cytosol] => benzoate [extracellular space]

45. Calcium transport via proton antiport, irreversible
   calcium(2+) [extracellular space] + H+ [cytosol] => calcium(2+) [cytosol] + H+ [extracellular space]
   Genes: JH642_RS04420
   MetaNetX MNXR1036

46. Cob(II)alamin transport via ABC system
   ATP [cytosol] + Cob(II)alamin [extracellular space] + H2O [cytosol] => ADP [cytosol] + Cob(II)alamin [cytosol] + H+ [cytosol] + phosphate [cytosol]
   Genes: JH642_RS18005 and JH642_RS18000 and JH642_RS17995
   MetaNetX MNXR79901

47. cadmium transport out via ABC system, EC 3.6.3.3, 3.6.3.46
   ATP [cytosol] + Cadmium [cytosol] + H2O [cytosol] => ADP [cytosol] + Cadmium [extracellular space] + H+ [cytosol] + phosphate [cytosol]
   Genes: JH642_RS18180 or JH642_RS18175 or JH642_RS07710
   MetaNetX MNXR19981

48. cadmium transport out via antiport, reversible
   Cadmium [cytosol] + H+ [extracellular space] + potassium [extracellular space] <=> Cadmium [extracellular space] + H+ [cytosol] + potassium [cytosol]
   Genes: JH642_RS14480
   MetaNetX MNXR79902

49. potassium transport via uniport reversible (facilitated diffusion)
   potassium [extracellular space] <=> potassium [cytosol]
   MetaNetX MNXR3189

50. potassium proton antiporter irreversible
   H+ [extracellular space] + potassium [cytosol] => H+ [cytosol] + potassium [extracellular space]
   Genes: JH642_RS07505 or JH642_RS16900 or JH642_RS14475 or (JH642_RS16895 or JH642_RS08060)

51. Zinc transport out via antiport
   H+ [extracellular space] + potassium [extracellular space] + Zinc [cytosol] <=> H+ [cytosol] + potassium [cytosol] + Zinc [extracellular space]
   Genes: JH642_RS14480
   MetaNetX MNXR27629

52. zinc transport via ABC system, EC 3.6.3.5
   ATP [cytosol] + H2O [cytosol] + Zinc [extracellular space] => ADP [cytosol] + H+ [cytosol] + phosphate [cytosol] + Zinc [cytosol]
   Genes: unknown gene and JH642_RS01705 and JH642_RS01715
   MetaNetX MNXR5385

53. cellobiose transport via PEPPyr PTS
   cellobiose [extracellular space] + Phosphoenolpyruvate [cytosol] => 6-Phospho-beta-D-glucosyl-(1,4)-D-glucose [cytosol] + Pyruvate [cytosol]
   Genes: ((JH642_RS03280 or JH642_RS20795) and (JH642_RS20800 or JH642_RS20700 or JH642_RS03285)) or (JH642_RS03275 or JH642_RS20805)
   MetaNetX MNXR66727

54. L-cysteinylglycine transport via ABC system
   ATP [cytosol] + L-cysteinylglycine [extracellular space] + H2O [cytosol] => ADP [cytosol] + L-cysteinylglycine [cytosol] + H+ [cytosol] + phosphate [cytosol]
   Genes: (JH642_RS07230 or JH642_RS06310 or JH642_RS06360) or (JH642_RS06350 or JH642_RS06325) or (JH642_RS06305 or JH642_RS06355) or JH642_RS07210 or (JH642_RS06340 or JH642_RS05895 or JH642_RS06315)
   MetaNetX MNXR1130

55. choline transport via ABC system
   ATP [cytosol] + Choline [extracellular space] + H2O [cytosol] => ADP [cytosol] + Choline [cytosol] + H+ [cytosol] + phosphate [cytosol]
   Genes: ((JH642_RS18290 or JH642_RS18340) and (JH642_RS18330 or JH642_RS18280) and (JH642_RS18335 or JH642_RS18285) and JH642_RS18345) or JH642_RS18295
   MetaNetX MNXR1145

56. Choline ABC transport
   ATP [cytosol] + Choline sulfate [extracellular space] + H2O [cytosol] => ADP [cytosol] + Choline sulfate [cytosol] + H+ [cytosol] + phosphate [cytosol]
   Genes: ((JH642_RS18330 or JH642_RS18280) and (JH642_RS18340 or JH642_RS18290) and (JH642_RS18285 or JH642_RS18335) and JH642_RS18345) or JH642_RS18295
   MetaNetX MNXR1157

57. citrate transport in via proton symport
   Citrate [extracellular space] + H+ [extracellular space] => Citrate [cytosol] + H+ [cytosol]

58. CO2 Transporter via Diffusion
   CO2 [extracellular space] <=> CO2 [cytosol]
   MetaNetX MNXR96810

59. cobalt transport in/out via permease (no H+)
   Co2+ [cytosol] <=> Co2+ [extracellular space]
   Genes: JH642_RS04455 or JH642_RS13480
   MetaNetX MNXR82021

60. L-carnitine transport via ABC system
   ATP [cytosol] + L-Carnitine [extracellular space] + H2O [cytosol] => ADP [cytosol] + L-Carnitine [cytosol] + H+ [cytosol] + phosphate [cytosol]
   Genes: (JH642_RS18280 or JH642_RS18330) and (JH642_RS18340 or JH642_RS18290) and (JH642_RS18335 or JH642_RS18285) and JH642_RS18345
   MetaNetX MNXR93923

61. chromate transport out via proton antiport
   chromate [cytosol] + H+ [extracellular space] <=> chromate [extracellular space] + H+ [cytosol]
   Genes: JH642_RS19520 or JH642_RS19515
   MetaNetX MNXR79905

62. cytosine transport in via proton symport
   cytosine [extracellular space] + H+ [extracellular space] => cytosine [cytosol] + H+ [cytosol]
   Genes: JH642_RS20865 and unknown gene

63. Crotono-betaine ABC transport
   ATP [cytosol] + crotonobetaine [extracellular space] + H2O [cytosol] => ADP [cytosol] + crotonobetaine [cytosol] + H+ [cytosol] + phosphate [cytosol]
   Genes: unknown gene and JH642_RS01770 and JH642_RS01775
   MetaNetX MNXR1315

64. D-Alanine Transport via Proton Symport
   D-alanine [extracellular space] + H+ [extracellular space] <=> D-alanine [cytosol] + H+ [cytosol]
   Genes: (JH642_RS14715 or JH642_RS18435 or JH642_RS03180) or (unknown gene and (JH642_RS03180 or JH642_RS14715 or JH642_RS18435))
   MetaNetX MNXR97135

65. 2-dehydro-3-deoxy-D-gluconate transport via proton symport, reversible
   2-Dehydro-3-deoxy-D-gluconate [extracellular space] + H+ [extracellular space] <=> 2-Dehydro-3-deoxy-D-gluconate [cytosol] + H+ [cytosol]
   Genes: JH642_RS12090
   MetaNetX MNXR1483

66. Dextrin uptake via ABC transporter
   ATP [cytosol] + Dextrin [extracellular space] + H2O [cytosol] => ADP [cytosol] + Dextrin [cytosol] + H+ [cytosol] + phosphate [cytosol]

67. Gemcitabine (2,2-difluorodeoxycytidine) Purine nucleoside ABC transporter
   ATP [cytosol] + Gemcitabine [extracellular space] + H2O [cytosol] => ADP [cytosol] + Gemcitabine [cytosol] + H+ [cytosol] + phosphate [cytosol]

68. 2,2-Difluorodeoxyuridine export
   2,2-Difluorodeoxyuridine [cytosol] => 2,2-Difluorodeoxyuridine [extracellular space]

69. Deoxyribose transport via ABC system
   ATP [cytosol] + 2-deoxy-D-ribose [extracellular space] + H2O [cytosol] => ADP [cytosol] + 2-deoxy-D-ribose [cytosol] + H+ [cytosol] + phosphate [cytosol]
   Genes: JH642_RS19425 and JH642_RS19435 and JH642_RS19430 and JH642_RS19420
   MetaNetX MNXR53371

70. d_Serine transport via proton symport
   H+ [extracellular space] + D-serine [extracellular space] <=> H+ [cytosol] + D-serine [cytosol]
   Genes: JH642_RS14715 or JH642_RS18435 or JH642_RS03180
   MetaNetX MNXR1803

71. ethanesulfonate transport via ABC system
   ATP [cytosol] + ethanesulfonate [extracellular space] + H2O [cytosol] => ADP [cytosol] + ethanesulfonate [cytosol] + H+ [cytosol] + phosphate [cytosol]
   Genes: JH642_RS04985 and JH642_RS04975 and JH642_RS04980
   MetaNetX MNXR68817

72. iron (II) transport via ABC system
   ATP [cytosol] + Fe2+ [extracellular space] + H2O [cytosol] => ADP [cytosol] + Fe2+ [cytosol] + H+ [cytosol] + phosphate [cytosol]
   MetaNetX MNXR2211

73. iron (III) transport via ABC system, EC 3.6.3.30
   ATP [cytosol] + Fe3+ [extracellular space] + H2O [cytosol] => ADP [cytosol] + Fe3+ [cytosol] + H+ [cytosol] + phosphate [cytosol]
   MetaNetX MNXR2227

74. iron III transport
   Fe3+ [extracellular space] => Fe3+ [cytosol]
   Genes: JH642_RS20635 and JH642_RS20640
   MetaNetX MNXR2228

75. Ferrichrome transport via ABC module
   ATP [cytosol] + Ferrichrome [extracellular space] + H2O [cytosol] => ADP [cytosol] + Ferrichrome [cytosol] + H+ [cytosol] + phosphate [cytosol]
   Genes: unknown genes and JH642_RS18075 and unknown gene) or (JH642_RS04215 and JH642_RS04210) or (JH642_RS04220 or JH642_RS05765)
   MetaNetX MNXR2233

76. iron (III) dicitrate transport via ABC system
   ATP [cytosol] + 2 Citrate [extracellular space] + Fe3+ [extracellular space] + H2O [cytosol] => ADP [cytosol] + 2 Citrate [cytosol] + Fe3+ [cytosol] + H+ [cytosol] + phosphate [cytosol]
   Genes: JH642_RS17865
   MetaNetX MNXR2236

77. Folate Transport by ABCa11
   ATP [cytosol] + Folate [cytosol] + H2O [cytosol] => ADP [cytosol] + Folate [extracellular space] + H+ [cytosol] + phosphate [cytosol]
   Genes: 535025.4.149_27.peg or 535025.4.150_27.peg or 535025.4.151_26.peg

78. formate transport in via proton symport
   Formate [extracellular space] + H+ [extracellular space] <=> Formate [cytosol] + H+ [cytosol]
   Genes: JH642_RS14775
   MetaNetX MNXR2278

79. D-fructose transport via PEP:Pyr PTS
   D-Fructose [extracellular space] + Phosphoenolpyruvate [cytosol] => D-Fructose 1-phosphate [cytosol] + Pyruvate [cytosol]
   Genes: unknown gene and JH642_RS08005 and (JH642_RS14705 or JH642_RS08005) and (JH642_RS14695 or JH642_RS08005) and JH642_RS07750
   MetaNetX MNXR82881

80. galactarate transport in via proton symport
   D-Galactarate [extracellular space] + H+ [extracellular space] <=> D-Galactarate [cytosol] + H+ [cytosol]
   Genes: JH642_RS01510
   MetaNetX MNXR2505

81. Galactitol transport via PEP:Pyr PTS
   galactitol [extracellular space] + Phosphoenolpyruvate [cytosol] => Galactitol 1-phosphate [cytosol] + Pyruvate [cytosol]
   Genes: JH642_RS07750 and unknown genes
   MetaNetX MNXR2532

82. galacturonate transport in via proton symport
   D-Galacturonate [cytosol] + H+ [cytosol] <=> D-Galacturonate [extracellular space] + H+ [extracellular space]
   Genes: JH642_RS06860
   MetaNetX MNXR93934

83. Galactose Transport (Uniport)
   D-Galactose [extracellular space] <=> D-Galactose [cytosol]
   MetaNetX MNXR100025

84. D-Galactose Transport via Proton Symport
   D-Galactose [extracellular space] + 2 H+ [extracellular space] => D-Galactose [cytosol] + 2 H+ [cytosol]
   Genes: JH642_RS18410

85. D-glucosamine transport via PEP:Pyr PTS
   D-Glucosamine [extracellular space] + Phosphoenolpyruvate [cytosol] => D-Glucosamine 6-phosphate [cytosol] + Pyruvate [cytosol]
   Genes: unknown gene and JH642_RS07750
   MetaNetX MNXR2545

86. gbbtn[c] ABC transport
   ATP [cytosol] + gamma-butyrobetaine [extracellular space] + H2O [cytosol] => ADP [cytosol] + gamma-butyrobetaine [cytosol] + H+ [cytosol] + phosphate [cytosol]
   Genes: JH642_RS01770 and unknown gene and JH642_RS01775
   MetaNetX MNXR93926

87. Glycoaldehydye reversible transport
   glycolaldehyde [extracellular space] <=> glycolaldehyde [cytosol]
   MetaNetX MNXR2566

88. D-gluconate transport via proton symport, reversible
   D-gluconate [extracellular space] + H+ [extracellular space] <=> D-gluconate [cytosol] + H+ [cytosol]
   Genes: JH642_RS10735 or JH642_RS21565
   MetaNetX MNXR2667

89. glucarate transport in via proton symport
   D-glucarate(2-) [extracellular space] + H+ [extracellular space] <=> D-glucarate(2-) [cytosol] + H+ [cytosol]
   Genes: JH642_RS01510
   MetaNetX MNXR2676

90. glucuronate transport in via proton symport
   D-glucuronate [extracellular space] + H+ [extracellular space] <=> D-glucuronate [cytosol] + H+ [cytosol]
   Genes: JH642_RS06860
   MetaNetX MNXR2684

91. D-glucose transport via ABC system, EC 3.6.3.17
   ATP [cytosol] + D-glucose [extracellular space] + H2O [cytosol] => ADP [cytosol] + D-glucose [cytosol] + H+ [cytosol] + phosphate [cytosol]
   Genes: (JH642_RS16350 and JH642_RS16360 and JH642_RS16355) or (JH642_RS20915 or JH642_RS17655)
   MetaNetX MNXR93922

92. D-glucose transport via PEP:Pyr PTS
   D-glucose [extracellular space] + Phosphoenolpyruvate [cytosol] => D-Glucose 6-phosphate [cytosol] + Pyruvate [cytosol]
   Genes: ((JH642_RS07740 or JH642_RS01435 or JH642_RS12165) and (JH642_RS01435 or JH642_RS07740) and (JH642_RS01435 or JH642_RS07740)) or (unknown gene and (JH642_RS01435 or JH642_RS07740 or JH642_RS12165) and JH642_RS07750 and (JH642_RS07740 or JH642_RS01435) and (JH642_RS07740 or JH642_RS01435)) or (JH642_RS04560 and JH642_RS04560)
   MetaNetX MNXR93928

93. D-glucose transport in via proton symport
   D-glucose [extracellular space] + H+ [extracellular space] => D-glucose [cytosol] + H+ [cytosol]
   Genes: JH642_RS05860
   MetaNetX MNXR93933

94. L-glutamine transport via ABC system, EC 3.6.3.21
   ATP [cytosol] + L-glutamine [extracellular space] + H2O [cytosol] => ADP [cytosol] + L-glutamine [cytosol] + H+ [cytosol] + phosphate [cytosol]
   Genes: 535025.4.3980_24.peg or 535025.4.3981_26.peg or 535025.4.3982_25.peg or 535025.4.3983_25.peg
   MetaNetX MNXR2704

95. Transport of L-Glutamine  via Sodium Symport, Reversible
   L-glutamine [extracellular space] + Sodium [extracellular space] => L-glutamine [cytosol] + Sodium [cytosol]
   Genes: JH642_RS01475
   MetaNetX MNXR100261

96. L-glutamate transport via proton symport, reversible
   L-glutamate [extracellular space] + H+ [extracellular space] <=> L-glutamate [cytosol] + H+ [cytosol]
   Genes: JH642_RS01430 or JH642_RS05705
   MetaNetX MNXR31615

97. Glycyl-L-asparagine transport via ABC system
   ATP [cytosol] + Glycyl-L-asparagine [extracellular space] + H2O [cytosol] => ADP [cytosol] + Glycyl-L-asparagine [cytosol] + H+ [cytosol] + phosphate [cytosol]
   Genes: (JH642_RS06310 or JH642_RS07230 or JH642_RS06360) or (JH642_RS06350 or JH642_RS06325) or (JH642_RS06355 or JH642_RS06305) or JH642_RS07210 or (JH642_RS06340 or JH642_RS06315 or JH642_RS05895)
   MetaNetX MNXR66738

98. Glycyl-L-aspartate transport via ABC system
   ATP [cytosol] + Glycyl-L-aspartate [extracellular space] + H2O [cytosol] => ADP [cytosol] + Glycyl-L-aspartate [cytosol] + H+ [cytosol] + phosphate [cytosol]
   Genes: (JH642_RS07230 or JH642_RS06310 or JH642_RS06360) or (JH642_RS06350 or JH642_RS06325) or (JH642_RS06355 or JH642_RS06305) or JH642_RS07210 or (JH642_RS06340 or JH642_RS06315 or JH642_RS05895)
   MetaNetX MNXR66732

99. Glycine betaine transport via ABC system
   ATP [cytosol] + glycine betaine [extracellular space] + H2O [cytosol] => ADP [cytosol] + glycine betaine [cytosol] + H+ [cytosol] + phosphate [cytosol]
   Genes: (JH642_RS01775 and JH642_RS01770 and unknown gene) or JH642_RS01770
   MetaNetX MNXR2744

100. Glycine betaine transport via proton symport, reversible
   glycine betaine [extracellular space] + H+ [extracellular space] <=> glycine betaine [cytosol] + H+ [cytosol]
   Genes: JH642_RS16255
   MetaNetX MNXR2745

101. glycerol-3-phosphate transport in via proton symport irreversible
   Glycerol 3-phosphate [extracellular space] + H+ [extracellular space] => Glycerol 3-phosphate [cytosol] + H+ [cytosol]
   Genes: JH642_RS01330

102. Gly-Cys ABC transporter
   ATP [cytosol] + Gly-Cys [extracellular space] + H2O [cytosol] => ADP [cytosol] + Gly-Cys [cytosol] + H+ [cytosol] + phosphate [cytosol]
   Genes: (JH642_RS06310 or JH642_RS07230 or JH642_RS06360) or (JH642_RS06325 or JH642_RS06350) or (JH642_RS06355 or JH642_RS06305) or JH642_RS07210 or (JH642_RS06340 or JH642_RS05895 or JH642_RS06315)
   MetaNetX MNXR29608

103. Glycerol Transport via Channel
   Glycerol [cytosol] <=> Glycerol [extracellular space]
   Genes: JH642_RS05210
   MetaNetX MNXR100343

104. Glycyl-L-glutamine transport via ABC system
   ATP [cytosol] + Glycyl-L-glutamine [extracellular space] + H2O [cytosol] => ADP [cytosol] + Glycyl-L-glutamine [cytosol] + H+ [cytosol] + phosphate [cytosol]
   Genes: (JH642_RS06360 or JH642_RS07230 or JH642_RS06310) or (JH642_RS06350 or JH642_RS06325) or (JH642_RS06305 or JH642_RS06355) or JH642_RS07210 or (JH642_RS06340 or JH642_RS05895 or JH642_RS06315)
   MetaNetX MNXR66739

105. Glycyl-L-glutamate transport via ABC system
   ATP [cytosol] + Glycyl-L-glutamate [extracellular space] + H2O [cytosol] => ADP [cytosol] + Glycyl-L-glutamate [cytosol] + H+ [cytosol] + phosphate [cytosol]
   Genes: (JH642_RS06360 or JH642_RS06310 or JH642_RS07230) or (JH642_RS06325 or JH642_RS06350) or (JH642_RS06305 or JH642_RS06355) or JH642_RS07210 or (JH642_RS05895 or JH642_RS06315 or JH642_RS06340)
   MetaNetX MNXR66729